Aminosugar Metabolism in an organism or community that the file does not name
Subsystem of complete metabolite info (LewisLabUCSD/celegans_reconciliation), a genome-scale metabolic model of an organism or community that the file does not name. It holds 10 reactions and 7 genes.

reaction | equation | compartment | EC | gene rule | PMID
ACGAMPM_n: Phosphoacetylglucosamine mutase | N-acetyl-glucosamine-1-phosphate ⇌ N-acetyl-D-glucosamine-6-phosphate | nucleus | 5.4.2.3 | F21D5.1 | -
ACGAM6PS_n: Glucosamine-phosphate N-acetyltransferase | acetyl-CoA [nucleus] + D-glucosamine-6-phosphate [extracellular space] ⇌ N-acetyl-D-glucosamine-6-phosphate [nucleus] + proton [cytosol] + coenzyme A [mitochondrion] | several | 2.3.1.4 | gna-1 | -
ACGAMPM_c: Phosphoacetylglucosamine mutase | N-acetyl-glucosamine-1-phosphate ⇌ N-acetyl-D-glucosamine-6-phosphate | cytosol | 5.4.2.3 | F21D5.1 | -
ACGAM6PS_c: Glucosamine-phosphate N-acetyltransferase | acetyl-CoA [cytosol] + D-glucosamine-6-phosphate [extracellular space] ⇌ N-acetyl-D-glucosamine-6-phosphate [cytosol] + proton [mitochondrion] + coenzyme A [nucleus] | several | 2.3.1.4 | (gna-2) or (gna-1) | -
UAGDP_c: UDP-N-acetylglucosamine pyrophosphorylase | N-acetyl-glucosamine-1-phosphate [cytosol] + proton [mitochondrion] + UTP [cytosol] ⇌ UDP-N-acetyl-D-glucosamine [nucleus] + diphosphate [cytosol] | several | 2.7.7.23 | C36A4.4 | -
UDP_N_ACETYLGLUCOSAMINE_4_EPIMERASE_RXN_c: UDP-N-acetylglucosamine 4-epimerase | UDP-N-acetyl-D-glucosamine [nucleus] → UDP-N-acetyl-D-galactosamine [cytosol] | several | 5.1.3.7 | gale-1 | -
GF6PTA_c: Glucosamine--fructose-6-phosphate aminotransferase (isomerizing) | D-fructose-6-phosphate [nucleus] + L-glutamine [mitochondrion] ⇌ L-glutamate [extracellular space] + D-glucosamine-6-phosphate [extracellular space] | several | 2.6.1.16 | (F07A11.2) or (F22B3.4) | -
ACGAM6PS_m: Glucosamine-phosphate N-acetyltransferase | acetyl-CoA [mitochondrion] + D-glucosamine-6-phosphate [extracellular space] ⇌ N-acetyl-D-glucosamine-6-phosphate [mitochondrion] + proton [cytosol] + coenzyme A [extracellular space] | several | 2.3.1.4 | gna-2 | -
GF6PTA_m: Glucosamine--fructose-6-phosphate aminotransferase (isomerizing) | D-fructose-6-phosphate [cytosol] + L-glutamine [cytosol] ⇌ L-glutamate [cytosol] + D-glucosamine-6-phosphate [extracellular space] | several | 2.6.1.16 | F22B3.4 | -
UDP_N_ACETYLGLUCOSAMINE_4_EPIMERASE_RXN_m: UDP-N-acetylglucosamine 4-epimerase | UDP-N-acetyl-D-glucosamine [mitochondrion] → UDP-N-acetyl-D-galactosamine [extracellular space] | several | 5.1.3.7 | gale-1 | -